Path2Models BMID000000142340: Fatty acid elongation
Organism: Chlamydia trachomatis A/5291
1 reaction.
The model assigns no subsystems; reactions are grouped by the KEGG pathway of their KEGG reaction, so a group may be only a fragment of its pathway. Arrows are two-way because the pipeline did not curate directions.

1. Palmitoyl-CoA hydrolase (MNXR1988_i), EC 3.1.2.2, 3.1.2.22
   H2O + palmitoyl-CoA <=> H(+) + palmitate + CoA  (intracellular)